VYCS01-draft (chinnyy/Gapseq_sponge_MAGs): NAD(P)/NADPH interconversion
Organism: an organism or community that the file does not name
14 reactions and 12 genes.

1. ATP:NADH 2'-phosphotransferase, EC 2.7.1.86, 2.7.1.96
   ATP + NADH -> H+ + ADP + NADPH  (cytosol)
   Genes: contig_1_75093_75905 or contig_1_1416853_1415885

2. quinone reductase, EC 7.1.1.2, 1.6.5.3
   H+ + NADH + Menaquinone 7 -> NAD + mql7  (cytosol)
   Genes: (contig_1_259675_258152 or contig_1_261732_260194 or contig_1_258116_257055 or contig_1_257119_256634) and contig_1_262530_262021 and contig_1_265956_265459 and contig_1_265435_264320 and contig_1_264317_263439 and contig_1_662037_662837

3. NADH:ubiquinone oxidoreductase, EC 7.1.1.2, 1.6.5.3
   H+ + NADH + Q -> NAD + QH2  (cytosol)
   Genes: (contig_1_259675_258152 or contig_1_261732_260194 or contig_1_258116_257055 or contig_1_265459_264320 or contig_1_257119_256634) and contig_1_262530_262021 and contig_1_265956_265459 and contig_1_264317_263439 and contig_1_662037_662837

4. NADH dehydrogenase (ubiquinone-8 & 3 protons) (periplasm), EC 7.1.1.2, 1.6.5.3
   5 H+ [cytosol] + NADH [cytosol] + Ubiquinone-8 [cytosol] <-> NAD [cytosol] + 4 H+ [extracellular space] + Ubiquinol-8 [cytosol]
   Genes: (contig_1_259675_258152 or contig_1_261732_260194 or contig_1_258116_257055 or contig_1_257119_256634) and contig_1_262530_262021 and contig_1_265956_265459 and contig_1_265435_264320 and contig_1_264317_263439 and contig_1_662037_662837

5. dihydronicotinamide adenine dinucleotide-coenzyme Q reductase, EC 7.1.1.2, 1.6.5.3
   H+ + NADH + Ubiquinone-8 -> NAD + Ubiquinol-8  (cytosol)
   Genes: (contig_1_259675_258152 or contig_1_261732_260194 or contig_1_258116_257055 or contig_1_257119_256634) and contig_1_262530_262021 and contig_1_265956_265459 and contig_1_265435_264320 and contig_1_264317_263439 and contig_1_662037_662837

6. Complex I dehydrogenase, EC 7.1.1.2, 1.6.5.3
   H+ + NADH + Ubiquinone-6 -> NAD + Ubiquinol-6  (cytosol)
   Genes: (contig_1_259675_258152 or contig_1_261732_260194 or contig_1_258116_257055 or contig_1_257119_256634) and contig_1_262530_262021 and contig_1_265956_265459 and contig_1_265435_264320 and contig_1_264317_263439 and contig_1_662037_662837

7. NADH dehydrogenase (menaquinone-7 & 4 protons), EC 7.1.1.2, 1.6.5.3
   5 H+ [cytosol] + NADH [cytosol] + Menaquinone 7 [cytosol] -> NAD [cytosol] + 4 H+ [extracellular space] + mql7 [cytosol]
   Genes: (contig_1_259675_258152 or contig_1_261732_260194 or contig_1_258116_257055 or contig_1_257119_256634) and contig_1_262530_262021 and contig_1_265956_265459 and contig_1_265435_264320 and contig_1_264317_263439 and contig_1_662037_662837

8. NADH dehydrogenase (methylmenaquinone-7 & 4 protons), EC 7.1.1.2, 1.6.5.3
   5 H+ [cytosol] + NADH [cytosol] + methylmenaquinone 7 [cytosol] <-> NAD [cytosol] + 4 H+ [extracellular space] + methymenaquinol 7 [cytosol]
   Genes: (contig_1_259675_258152 or contig_1_261732_260194 or contig_1_258116_257055 or contig_1_257119_256634) and contig_1_262530_262021 and contig_1_265956_265459 and contig_1_265435_264320 and contig_1_264317_263439 and contig_1_662037_662837

9. NADH dehydrogenase (menaquinone-8 & 0 protons), EC 7.1.1.2, 1.6.5.3
   H+ + NADH + Menaquinone 8 -> NAD + Menaquinol 8  (cytosol)
   Genes: (contig_1_259675_258152 or contig_1_261732_260194 or contig_1_258116_257055 or contig_1_257119_256634) and contig_1_262530_262021 and contig_1_265956_265459 and contig_1_265435_264320 and contig_1_264317_263439 and contig_1_662037_662837

10. NADH dehydrogenase (menaquinone-8 & 3 protons) (periplasm), EC 7.1.1.2, 1.6.5.3
   NAD [cytosol] + 3 H+ [extracellular space] + Menaquinol 8 [cytosol] -> 4 H+ [cytosol] + NADH [cytosol] + Menaquinone 8 [cytosol]
   Genes: (contig_1_259675_258152 or contig_1_261732_260194 or contig_1_258116_257055 or contig_1_257119_256634) and contig_1_262530_262021 and contig_1_265956_265459 and contig_1_265435_264320 and contig_1_264317_263439 and contig_1_662037_662837

11. NADH dehydrogenase (menaquinone-8 & 2 protons), EC 7.1.1.2, 1.6.5.3
   3 H+ [cytosol] + NADH [cytosol] + Menaquinone 8 [cytosol] -> NAD [cytosol] + 2 H+ [extracellular space] + Menaquinol 8 [cytosol]
   Genes: (contig_1_259675_258152 or contig_1_261732_260194 or contig_1_258116_257055 or contig_1_257119_256634) and contig_1_262530_262021 and contig_1_265956_265459 and contig_1_265435_264320 and contig_1_264317_263439 and contig_1_662037_662837

12. NADH dehydrogenase (demethylmenaquinone-8 & 3 protons) (periplasm), EC 7.1.1.2, 1.6.5.3
   NAD [cytosol] + 3 H+ [extracellular space] + 2-Demethylmenaquinol 8 [cytosol] -> 4 H+ [cytosol] + NADH [cytosol] + 2-Demethylmenaquinone 8 [cytosol]
   Genes: (contig_1_259675_258152 or contig_1_261732_260194 or contig_1_258116_257055 or contig_1_257119_256634) and contig_1_262530_262021 and contig_1_265956_265459 and contig_1_265435_264320 and contig_1_264317_263439 and contig_1_662037_662837

13. quinone reductase, EC 7.1.1.2, 1.6.5.3
   H+ + NADH + 2-Demethylmenaquinone 8 -> NAD + 2-Demethylmenaquinol 8  (cytosol)
   Genes: (contig_1_259675_258152 or contig_1_261732_260194 or contig_1_258116_257055 or contig_1_257119_256634) and contig_1_262530_262021 and contig_1_265956_265459 and contig_1_265435_264320 and contig_1_264317_263439 and contig_1_662037_662837

14. NADH dehydrogenase (demethylmenaquinone-8 & 2.8 protons), EC 7.1.1.2, 1.6.5.3
   3.8 H+ [cytosol] + NADH [cytosol] + 2-Demethylmenaquinone 8 [cytosol] -> NAD [cytosol] + 2.8 H+ [extracellular space] + 2-Demethylmenaquinol 8 [cytosol]
   Genes: (contig_1_259675_258152 or contig_1_261732_260194 or contig_1_258116_257055 or contig_1_257119_256634) and contig_1_262530_262021 and contig_1_265956_265459 and contig_1_265435_264320 and contig_1_264317_263439 and contig_1_662037_662837